BiGGr 562_63041: Reactions with no subsystem (part 2 of 4)
Organism: Escherichia coli (genome 562.63041)
580 reactions and 253 genes.

reaction | equation | compartment | EC | gene rule | PMID
__Ecoli_panGEMs__EAR180y: Enoyl-[acyl-carrier-protein] reductase (NADPH) (n-C18:0) | hydron + NADPH(4-) + Trans-octadec-2-enoyl-[acyl-carrier protein] => NADP(3-) + Octadecanoyl-ACP (n-C18:0ACP) | cytosol | - | AOPENELP_02458 | -
__Ecoli_panGEMs__3OAR160: 3-oxoacyl-[acyl-carrier-protein] reductase (n-C16:0) | 3-Oxohexadecanoyl-[acyl-carrier protein] + hydron + NADPH(4-) <=> R-3-hydroxypalmitoyl-[acyl-carrier protein] + NADP(3-) | cytosol | - | AOPENELP_02651 | -
__Ecoli_panGEMs__3HAD160: 3-hydroxyacyl-[acyl-carrier-protein] dehydratase (n-C16:0) | R-3-hydroxypalmitoyl-[acyl-carrier protein] => H2O + Trans-Hexadec-2-enoyl-[acyl-carrier protein] | cytosol | - | AOPENELP_02790 or AOPENELP_03548 | -
__Ecoli_panGEMs__EAR160y: Enoyl-[acyl-carrier-protein] reductase (NADPH) (n-C16:0) | hydron + NADPH(4-) + Trans-Hexadec-2-enoyl-[acyl-carrier protein] => NADP(3-) + Palmitoyl-ACP (n-C16:0ACP) | cytosol | - | AOPENELP_02458 | -
__Ecoli_panGEMs__3OAS180: 3-oxoacyl-[acyl-carrier-protein] synthase (n-C18:0) | hydron + Malonyl-[acyl-carrier protein] + Palmitoyl-ACP (n-C16:0ACP) => 3-Oxooctadecanoyl-[acyl-carrier protein] + Acyl carrier protein + CO2 | cytosol | - | AOPENELP_02649 or AOPENELP_01437 | -
__Ecoli_panGEMs__3OAR180: 3-oxoacyl-[acyl-carrier-protein] reductase (n-C18:0) | 3-Oxooctadecanoyl-[acyl-carrier protein] + hydron + NADPH(4-) <=> (R)-3-Hydroxyoctadecanoyl-[acyl-carrier protein] + NADP(3-) | cytosol | - | AOPENELP_02651 | -
__Ecoli_panGEMs__3HAD180: 3-hydroxyacyl-[acyl-carrier-protein] dehydratase (n-C18:0) | (R)-3-Hydroxyoctadecanoyl-[acyl-carrier protein] => H2O + Trans-octadec-2-enoyl-[acyl-carrier protein] | cytosol | - | AOPENELP_02790 or AOPENELP_03548 | -
__Ecoli_panGEMs__BIOMASS_Ec_iML1515_core_75p37M: Biomass reaction | 0.000223 (6R)-10-formyltetrahydrofolate(2-) [cytosol] + 2.6e-05 di-mu-sulfido-diiron(2+) [cytosol] + 0.000223 3-(all-trans-octaprenyl)benzene-1,2-diol [cytosol] + 0.00026 tetra-mu3-sulfido-tetrairon(2+) [cytosol] + 0.513689 L-alanine [cytosol] + 0.000223 (S)-S-adenosyl-L-methionine [cytosol] + 0.295792 L-argininium(1+) [cytosol] + 0.241055 L-asparagine [cytosol] + 0.241055 L-aspartate(1-) [cytosol] + 75.5522 ATP(4-) [cytosol] + 2e-06 biotinate [cytosol] + 0.005205 calcium(2+) [cytosol] + 0.005205 chloride [cytosol] + 0.000576 coenzyme A(4-) [cytosol] + 2.5e-05 cobalt(2+) [cytosol] + 0.133508 CTP(4-) [cytosol] + 0.000709 copper(2+) [cytosol] + 0.09158 L-cysteine zwitterion [cytosol] + 0.026166 dATP(4-) [cytosol] + 0.027017 dCTP(4-) [cytosol] + 0.027017 dGTP(4-) [cytosol] + 0.026166 dTTP(4-) [cytosol] + 0.000223 FAD [cytosol] + 0.006715 iron(2+) [cytosol] + 0.007808 iron(3+) [cytosol] + 0.26316 L-glutamine [cytosol] + 0.26316 L-glutamate(1-) [cytosol] + 0.612638 glycine [cytosol] + 0.215096 GTP(4-) [cytosol] + 70.0288 H2O [cytosol] + 0.094738 L-histidine zwitterion [cytosol] + 0.290529 L-isoleucine zwitterion [cytosol] + 0.195193 potassium(1+) [cytosol] + 0.019456 (KDO)2-lipid IVA(6-) [extracellular space] + 0.450531 L-leucine zwitterion [cytosol] + 0.343161 L-lysinium(1+) [cytosol] + 0.153686 L-methionine [cytosol] + 0.008675 magnesium(2+) [cytosol] + 0.000223 (6R)-5,10-methylenetetrahydrofolate(2-) [cytosol] + 0.000691 manganese(2+) [cytosol] + 7e-06 molybdate [cytosol] + 0.013894 Two disacharide linked murein units, pentapeptide crosslinked tetrapeptide (A2pm->D-ala) (middle of chain) [periplasm] + 0.001831 NAD(1-) [cytosol] + 0.000447 NADP(3-) [cytosol] + 0.013013 ammonium [cytosol] + 0.000323 nickel(2+) [cytosol] + 0.063814 1,2-dihexadecanoyl-sn-glycero-3-phosphoethanolamine zwitterion [periplasm] + 0.075214 Phosphatidylethanolamine (dihexadec-9enoyl, n-C16:1) [periplasm] + 0.185265 L-phenylalanine zwitterion [cytosol] + 0.000223 ferroheme b(2-) [cytosol] + 0.221055 L-proline [cytosol] + 0.000223 pyridoxal 5'-phosphate(2-) [cytosol] + 0.000223 riboflavin [cytosol] + 0.215792 L-serine [cytosol] + 0.000223 siroheme(8-) [cytosol] + 0.004338 sulfate [cytosol] + 9.8e-05 succinyl-CoA(5-) [cytosol] + 0.000223 (6S)-5,6,7,8-tetrahydrofolate(2-) [cytosol] + 0.000223 thiamine(1+) diphosphate(3-) [cytosol] + 0.253687 L-threonine zwitterion [cytosol] + 0.056843 L-tryptophan zwitterion [cytosol] + 0.137896 L-tyrosine [cytosol] + 5.5e-05 ditrans,polycis-undecaprenyl diphosphate(3-) [cytosol] + 0.144104 UTP(4-) [cytosol] + 0.423162 L-valine zwitterion [cytosol] + 0.000341 zinc(2+) [cytosol] => 75.3772 ADP(3-) [cytosol] + 75.3772 hydron [cytosol] + 75.3732 phosphate [cytosol] + 0.773903 diphosphate(3-) [cytosol] | several | - | - | -
__Ecoli_panGEMs__PSD160: Phosphatidylserine decarboxylase (n-C16:0) | hydron + Phosphatidylserine (dihexadecanoyl, n-C16:0) => CO2 + 1,2-dihexadecanoyl-sn-glycero-3-phosphoethanolamine zwitterion | cytosol | - | AOPENELP_04022 | -
__Ecoli_panGEMs__PSD161: Phosphatidylserine decarboxylase (n-C16:1) | hydron + Phosphatidylserine (dihexadec-9-enoyl, n-C16:1) => CO2 + Phosphatidylethanolamine (dihexadec-9enoyl, n-C16:1) | cytosol | - | AOPENELP_04022 | -
__Ecoli_panGEMs__CFAS160E: Cyclopropane fatty acid synthase (Phosphatidylethanolamine, n-C16:0) | 2 (S)-S-adenosyl-L-methionine + Phosphatidylethanolamine (dihexadec-9enoyl, n-C16:1) => 2 S-adenosyl-L-homocysteine zwitterion + Cyclopropane phosphatidylethanolamine (dihexadec-9,10-cyclo-anoyl, n-C16:0 cyclo) + 2 hydron | cytosol | - | AOPENELP_02116 | -
__Ecoli_panGEMs__R02961: S-adenosyl-L-methionine:adenine in DNA N6-methyltransferase | Ecoli_panGEMs__C00821 + (S)-S-adenosyl-L-methionine <=> Ecoli_panGEMs__C03391 + S-adenosyl-L-homocysteine zwitterion | cytosol | - | AOPENELP_01151 | -
__Ecoli_panGEMs__PSD180: Phosphatidylserine decarboxylase (n-C18:0) | hydron + Phosphatidylserine (dioctadecanoyl, n-C18:0) => CO2 + 1,2-distearoylphosphatidylethanolamine zwitterion | cytosol | - | AOPENELP_04022 | -
__Ecoli_panGEMs__FADRx2: FAD reductase | FAD + hydron + NADPH(4-) => FADH2(2-) + NADP(3-) | cytosol | - | AOPENELP_01035 and AOPENELP_01036 | -
__Ecoli_panGEMs__FEENTERR1: Fe-enterobactin reduction (Fe(III)-unloading) | FADH2(2-) + 2 Fe-enterobactin => 2 enterobactin + FAD + 2 iron(2+) + 2 hydron | cytosol | - | - | -
__Ecoli_panGEMs__S2FE2SS: SUF [2Fe-2S] Synthesis | ATP(4-) + FADH2(2-) + 2 iron(2+) + H2O + SufBCD scaffold complex + 2 SufSE with bound sulfur => ADP(3-) + FAD + 7 hydron + phosphate + SufBCD with bound [2Fe-2S] cluster + 2 SufSE sulfur acceptor complex | cytosol | - | AOPENELP_02097 and AOPENELP_02094 and AOPENELP_02096 and AOPENELP_02095 and AOPENELP_02098 | -
__Ecoli_panGEMs__S2FE2ST: SUF [2Fe-2S] Transfer | 4 hydron + SufBCD with bound [2Fe-2S] cluster => di-mu-sulfido-diiron(2+) + SufBCD scaffold complex | cytosol | - | AOPENELP_02095 and AOPENELP_02096 and AOPENELP_02092 and AOPENELP_02094 | -
__Ecoli_panGEMs__BTS5: Biotin synthase | di-mu-sulfido-diiron(2+) + (S)-S-adenosyl-L-methionine + (4R,5S)-dethiobiotin(1-) => [2Fe-1S] desulfurated iron-sulfur cluster + biotinate + 5'-deoxyadenosine + hydron + L-methionine | cytosol | - | AOPENELP_02989 | -
__Ecoli_panGEMs__S2FE2SR: SUF [2Fe-2S] regeneration | [2Fe-1S] desulfurated iron-sulfur cluster + ATP(4-) + H2O + SufBCD scaffold complex + SufSE with bound sulfur => ADP(3-) + 5 hydron + phosphate + SufBCD with bound [2Fe-2S] cluster + SufSE sulfur acceptor complex | cytosol | - | AOPENELP_02097 and AOPENELP_02098 and AOPENELP_02095 and AOPENELP_02096 and AOPENELP_02094 | -
__Ecoli_panGEMs__S2FE2SS2: SUF [2Fe-2S] Synthesis II | ATP(4-) + FADH2(2-) + 2 iron(2+) + H2O + SufBCD with bound [2Fe-2S] cluster + 2 SufSE with bound sulfur => ADP(3-) + FAD + 7 hydron + phosphate + SufBCD with two bound [2Fe-2S] clusters + 2 SufSE sulfur acceptor complex | cytosol | - | AOPENELP_02097 and AOPENELP_02094 and AOPENELP_02096 and AOPENELP_02095 and AOPENELP_02098 | -
__Ecoli_panGEMs__S4FE4SR: SUF [4Fe-4S] Reduction | FADH2(2-) + 2 hydron + SufBCD with two bound [2Fe-2S] clusters => FAD + SufBCD with bound [4Fe-4S] cluster | cytosol | - | AOPENELP_02095 and AOPENELP_02096 and AOPENELP_02094 | -
__Ecoli_panGEMs__S4FE4ST: SUF [4Fe-4S] Transfer | 4 hydron + SufBCD with bound [4Fe-4S] cluster => tetra-mu3-sulfido-tetrairon(2+) + SufBCD scaffold complex | cytosol | - | AOPENELP_02095 and AOPENELP_02096 and AOPENELP_02092 and AOPENELP_02094 | -
__Ecoli_panGEMs__LIPOS: Lipoate synthase | tetra-mu3-sulfido-tetrairon(2+) + 2 (S)-S-adenosyl-L-methionine + hydron + NAD(1-) + Octanoate (protein bound) => di-mu-sulfido-diiron(2+) + 2 5'-deoxyadenosine + 2 iron(2+) + Lipoate (protein bound) + 2 L-methionine + NADH(2-) | cytosol | - | AOPENELP_03172 | -
__Ecoli_panGEMs__I2FE2SS: ISC [2Fe-2S] Synthesis | FADH2(2-) + 2 iron(2+) + 2 IscS with bound sulfur + IscU scaffold protein => FAD + 6 hydron + 2 IscS sulfur acceptor protein + IscU with bound [2Fe-2S] cluster | cytosol | - | AOPENELP_01245 and AOPENELP_01246 | -
__Ecoli_panGEMs__ICYSDS: ISC Cysteine desulfuration | L-cysteine zwitterion + IscS sulfur acceptor protein => L-alanine + IscS with bound sulfur | cytosol | - | AOPENELP_01245 | -
__Ecoli_panGEMs__MOADSUx: MoaD sulfuration (nadh, assumed) | IscS with bound sulfur + MoaD Protein with bound AMP + NADH(2-) => adenosine 5'-monophosphate(2-) + IscS sulfur acceptor protein + MoaD Protein with thiocarboxylate + NAD(1-) | cytosol | - | AOPENELP_02980 and AOPENELP_01245 | -
__Ecoli_panGEMs__MPTS: Molybdopterin synthase | Cyclic pyranopterin monophosphate + copper(2+) + 2 MoaD Protein with thiocarboxylate => 5 hydron + 2 MoaD Protein with carboxylate + Molybdopterin | cytosol | - | AOPENELP_02979 and AOPENELP_02980 | -
__Ecoli_panGEMs__MPTSS: Molybdopterin synthase sulfurylase | ATP(4-) + hydron + MoaD Protein with carboxylate => MoaD Protein with bound AMP + diphosphate(3-) | cytosol | - | AOPENELP_02935 | -
__Ecoli_panGEMs__MPTAT: Molybdopterin adenylyltransferase | ATP(4-) + hydron + Molybdopterin => Adenylated molybdopterin + diphosphate(3-) | cytosol | - | AOPENELP_03718 | -
__Ecoli_panGEMs__BMOCOS: Bis-molybdenum cofactor synthase | Molybdenum cofactor + Adenylated molybdopterin => adenosine 5'-monophosphate(2-) + Bis-molybdenum cofactor + copper(2+) | cytosol | - | AOPENELP_02934 | -
__Ecoli_panGEMs__BMOGDS1: Bis-molybdopterin guanine dinucleotide synthase (single GDP) | Bis-molybdenum cofactor + GTP(4-) + hydron => Bis-molybdopterin mono-guanine dinucleotide + diphosphate(3-) | cytosol | - | AOPENELP_04357 or (AOPENELP_04357 and AOPENELP_04358) | -
__Ecoli_panGEMs__BMOGDS2: Bis-molybdopterin guanine dinucleotide synthase | Bis-molybdopterin mono-guanine dinucleotide + GTP(4-) + hydron => Bis-molybdopterin guanine dinucleotide + diphosphate(3-) | cytosol | - | (AOPENELP_04357 and AOPENELP_04358) or AOPENELP_04357 | -
__Ecoli_panGEMs__BWCOS: Tungsten bispterin cofactor synthase | Adenylated molybdopterin + Tungsten binding cofactor => adenosine 5'-monophosphate(2-) + Tungsten bispterin cofactor + copper(2+) | cytosol | - | AOPENELP_02934 | -
__Ecoli_panGEMs__BWCOGDS1: Tungsten bispterin guanine dinucleotide synthase (single GDP) | Tungsten bispterin cofactor + GTP(4-) + hydron => Tungsten bispterin cofactor mono-guanine dinucleotide + diphosphate(3-) | cytosol | - | (AOPENELP_04357 and AOPENELP_04358) or AOPENELP_04357 | -
__Ecoli_panGEMs__BWCOGDS2: Tungsten bispterin guanine dinucleotide synthase | Tungsten bispterin cofactor mono-guanine dinucleotide + GTP(4-) + hydron => Tungsten bispterin cofactor guanine dinucleotide + diphosphate(3-) | cytosol | - | (AOPENELP_04357 and AOPENELP_04358) or AOPENELP_04357 | -
__Ecoli_panGEMs__WCOS: Tungsten pterin cofactor synthase | 2 hydron + Adenylated molybdopterin + tungstate => adenosine 5'-monophosphate(2-) + copper(2+) + H2O + Tungsten binding cofactor | cytosol | - | AOPENELP_02934 | -
__Ecoli_panGEMs__MOCOS: Molybdenum cofactor synthase | 2 hydron + molybdate + Adenylated molybdopterin => adenosine 5'-monophosphate(2-) + copper(2+) + H2O + Molybdenum cofactor | cytosol | - | AOPENELP_02934 | -
__Ecoli_panGEMs__MOGDS: Molybdopterin guanine dinucleotide synthase | GTP(4-) + hydron + Molybdenum cofactor => Molybdopterin guanine dinucleotide + diphosphate(3-) | cytosol | - | (AOPENELP_04357 and AOPENELP_04358) or AOPENELP_04357 | -
__Ecoli_panGEMs__MOCDS: Molybdopterin cytidine dinucleotide synthase | CTP(4-) + hydron + Molybdenum cofactor => Molybdopterin cytosine dinucleotide + diphosphate(3-) | cytosol | - | AOPENELP_00899 | -
__Ecoli_panGEMs__EAR140x: Enoyl-[acyl-carrier-protein] reductase (NADH) (n-C14:0) | hydron + NADH(2-) + Trans-Tetradec-2-enoyl-[acyl-carrier protein] => Myristoyl-ACP (n-C14:0ACP) + NAD(1-) | cytosol | - | AOPENELP_02458 | -
__Ecoli_panGEMs__EDTXS4: Endotoxin Synthesis (myristoyl transferase) | KDO(2)-lipid IV(A) with palmitoleoyl + Myristoyl-ACP (n-C14:0ACP) => Acyl carrier protein + Cold adapted KDO(2)-lipid (A) | cytosol | - | AOPENELP_01927 | -
__Ecoli_panGEMs__G3PAT140: Glycerol-3-phosphate acyltransferase (C14:0) | sn-glycerol 3-phosphate(2-) + Myristoyl-ACP (n-C14:0ACP) => 1-tetradecanoyl-sn-glycerol 3-phosphate + Acyl carrier protein | cytosol | - | AOPENELP_02650 and AOPENELP_04149 | -
__Ecoli_panGEMs__AGPAT140: 1-tetradecanoyl-sn-glycerol 3-phosphate O-acyltransferase (n-C14:0) | 1-tetradecanoyl-sn-glycerol 3-phosphate + Myristoyl-ACP (n-C14:0ACP) => Acyl carrier protein + 1,2-dimyrsitoylphosphatidate(2-) | cytosol | - | AOPENELP_00754 | -
__Ecoli_panGEMs__3OAS160: 3-oxoacyl-[acyl-carrier-protein] synthase (n-C16:0) | hydron + Malonyl-[acyl-carrier protein] + Myristoyl-ACP (n-C14:0ACP) => 3-Oxohexadecanoyl-[acyl-carrier protein] + Acyl carrier protein + CO2 | cytosol | - | AOPENELP_01437 or AOPENELP_02649 | -
__Ecoli_panGEMs__FA140ACPHi: Fatty-acyl-ACP hydrolase | H2O + Myristoyl-ACP (n-C14:0ACP) => Acyl carrier protein + hydron + tetradecanoate | cytosol | - | AOPENELP_03368 | -
__Ecoli_panGEMs__EAR161y: Enoyl-[acyl-carrier-protein] reductase (NADPH) (n-C16:1) | hydron + NADPH(4-) + Trans-3-cis-9-palmitoleoyl-[acyl-carrier protein] => Cis-hexadec-9-enoyl-[acyl-carrier protein] (n-C16:1) + NADP(3-) | cytosol | - | AOPENELP_02458 | -
__Ecoli_panGEMs__G3PAT161: Glycerol-3-phosphate acyltransferase (C16:1) | sn-glycerol 3-phosphate(2-) + Cis-hexadec-9-enoyl-[acyl-carrier protein] (n-C16:1) => 1-hexadec-9-enoyl-sn-glycerol 3-phosphate + Acyl carrier protein | cytosol | - | AOPENELP_02650 and AOPENELP_04149 | -
__Ecoli_panGEMs__AGPAT161: 1-hexadec-7-enoyl-sn-glycerol 3-phosphate O-acyltransferase (n-C16:1) | 1-hexadec-9-enoyl-sn-glycerol 3-phosphate + Cis-hexadec-9-enoyl-[acyl-carrier protein] (n-C16:1) => Acyl carrier protein + 1,2-dihexadec-9-enoyl-sn-glycerol 3-phosphate | cytosol | - | AOPENELP_00754 | -
__Ecoli_panGEMs__FA161ACPHi: Fatty-acyl-ACP hydrolase | H2O + Cis-hexadec-9-enoyl-[acyl-carrier protein] (n-C16:1) => Acyl carrier protein + hydron + palmitoleate | cytosol | - | AOPENELP_03368 | -
__Ecoli_panGEMs__3OAS140: 3-oxoacyl-[acyl-carrier-protein] synthase (n-C14:0) | Dodecanoyl-ACP (n-C12:0ACP) + hydron + Malonyl-[acyl-carrier protein] => 3-Oxotetradecanoyl-[acyl-carrier protein] + Acyl carrier protein + CO2 | cytosol | - | AOPENELP_01437 or AOPENELP_02649 | -
__Ecoli_panGEMs__EAR100y: Enoyl-[acyl-carrier-protein] reductase (NADPH) (n-C10:0) | hydron + NADPH(4-) + Trans-Dec-2-enoyl-[acyl-carrier protein] => Decanoyl-ACP (n-C10:0ACP) + NADP(3-) | cytosol | - | AOPENELP_02458 | -
__Ecoli_panGEMs__FA100ACPHi: Fatty-acyl-ACP hydrolase | Decanoyl-ACP (n-C10:0ACP) + H2O => Acyl carrier protein + decanoate + hydron | cytosol | - | AOPENELP_03368 | -
__Ecoli_panGEMs__EAR121x: Enoyl-[acyl-carrier-protein] reductase (NADH) (n-C12:1) | hydron + NADH(2-) + Trans-3-cis-5-dodecenoyl-[acyl-carrier protein] => Cis-dodec-5-enoyl-[acyl-carrier protein] (n-C12:1) + NAD(1-) | cytosol | - | AOPENELP_02458 | -
__Ecoli_panGEMs__SHCHD2: Sirohydrochlorin dehydrogenase (NAD) | precorrin-2(7-) + NAD(1-) => hydron + NADH(2-) + Sirohydrochlorin | cytosol | - | AOPENELP_00378 | -
__Ecoli_panGEMs__PSD141: Phosphatidylserine decarboxylase (n-C14:1) | hydron + Phosphatidylserine (ditetradec-7-enoyl, n-C14:1) => CO2 + Phosphatidylethanolamine (ditetradec-7-enoyl, n-C14:1) | cytosol | - | AOPENELP_04022 | -
__Ecoli_panGEMs__EAR100x: Enoyl-[acyl-carrier-protein] reductase (NADH) (n-C10:0) | hydron + NADH(2-) + Trans-Dec-2-enoyl-[acyl-carrier protein] => Decanoyl-ACP (n-C10:0ACP) + NAD(1-) | cytosol | - | AOPENELP_02458 | -
__Ecoli_panGEMs__AMPMS2: 4-amino-2-methyl-5-phosphomethylpyrimidine synthetase | 5-amino-1-(5-phospho-D-ribosyl)imidazole + H2O + NAD(1-) => 4-amino-2-methyl-5-phosphonatooxymethylpyrimidine(2-) + 2 formate + 3 hydron + NADH(2-) | cytosol | - | AOPENELP_04210 | -
__Ecoli_panGEMs__EAR120x: Enoyl-[acyl-carrier-protein] reductase (NADH) (n-C12:0) | hydron + NADH(2-) + Trans-Dodec-2-enoyl-[acyl-carrier protein] => Dodecanoyl-ACP (n-C12:0ACP) + NAD(1-) | cytosol | - | AOPENELP_02458 | -
__Ecoli_panGEMs__G3PAT120: Glycerol-3-phosphate acyltransferase (C12:0) | Dodecanoyl-ACP (n-C12:0ACP) + sn-glycerol 3-phosphate(2-) => 1-lauroyl-sn-glycerol 3-phosphate(2-) + Acyl carrier protein | cytosol | - | AOPENELP_02650 and AOPENELP_04149 | -
__Ecoli_panGEMs__FA120ACPHi: Fatty-acyl-ACP hydrolase | Dodecanoyl-ACP (n-C12:0ACP) + H2O => Acyl carrier protein + dodecanoate + hydron | cytosol | - | AOPENELP_03368 | -
__Ecoli_panGEMs__2AGPEAT120: 2-acyl-glycerophospho-ethanolamine acyltransferase (n-C12:0) | 2-Acyl-sn-glycero-3-phosphoethanolamine (n-C12:0) + ATP(4-) + dodecanoate => adenosine 5'-monophosphate(2-) + Phosphatidylethanolamine (didodecanoyl, n-C12:0) + diphosphate(3-) | cytosol | - | AOPENELP_00962 | -
__Ecoli_panGEMs__2AGPGAT120: 2-acyl-glycerophospho-glycerol acyltransferase (n-C12:0) | 2-Acyl-sn-glycero-3-phosphoglycerol (n-C12:0) + ATP(4-) + dodecanoate => adenosine 5'-monophosphate(2-) + Phosphatidylglycerol (didodecanoyl, n-C12:0) + diphosphate(3-) | cytosol | - | AOPENELP_00962 | -
__Ecoli_panGEMs__EAR160x: Enoyl-[acyl-carrier-protein] reductase (NADH) (n-C16:0) | hydron + NADH(2-) + Trans-Hexadec-2-enoyl-[acyl-carrier protein] => NAD(1-) + Palmitoyl-ACP (n-C16:0ACP) | cytosol | - | AOPENELP_02458 | -
__Ecoli_panGEMs__FA160ACPHi: Fatty-acyl-ACP hydrolase | H2O + Palmitoyl-ACP (n-C16:0ACP) => Acyl carrier protein + hydron + hexadecanoate | cytosol | - | AOPENELP_03368 | -
__Ecoli_panGEMs__EAR140y: Enoyl-[acyl-carrier-protein] reductase (NADPH) (n-C14:0) | hydron + NADPH(4-) + Trans-Tetradec-2-enoyl-[acyl-carrier protein] => Myristoyl-ACP (n-C14:0ACP) + NADP(3-) | cytosol | - | AOPENELP_02458 | -
__Ecoli_panGEMs__ACPPAT140: Acyl-(acyl carrier protein):phosphate acyltransferase (C14:0) | hydron + Myristoyl-ACP (n-C14:0ACP) + phosphate => Acyl carrier protein + Tetradecanoyl-phosphate (n-C14:0) | cytosol | - | AOPENELP_02650 and AOPENELP_02654 | -
__Ecoli_panGEMs__APG3PAT140: Acyl-phosphate:glycerol-3-phosphate acyltransferase (C14:0) | sn-glycerol 3-phosphate(2-) + Tetradecanoyl-phosphate (n-C14:0) => 1-tetradecanoyl-sn-glycerol 3-phosphate + hydron + phosphate | cytosol | - | AOPENELP_00711 | -
__Ecoli_panGEMs__PSD120: Phosphatidylserine decarboxylase (n-C12:0) | hydron + Phosphatidylserine (didodecanoyl, n-C12:0) => CO2 + Phosphatidylethanolamine (didodecanoyl, n-C12:0) | cytosol | - | AOPENELP_04022 | -
__Ecoli_panGEMs__EAR40x: Enoyl-[acyl-carrier-protein] reductase (NADH) (n-C4:0) | But-2-enoyl-[acyl-carrier protein] + hydron + NADH(2-) => Butyryl-ACP (n-C4:0ACP) + NAD(1-) | cytosol | - | AOPENELP_02458 | -
__Ecoli_panGEMs__GHBDHx: Gamma-hydroxybutyrate dehydrogenase (NADH) | hydron + NADH(2-) + 4-oxobutanoate <=> Gamma-hydroxybutyrate + NAD(1-) | cytosol | - | AOPENELP_04330 | -
GAPD:2: glyceraldehyde-3-phosphate dehydrogenase | glyceraldehyde 3-phosphate(2-) + NAD(1-) + phosphate <=> 3-phosphonato-D-glyceroyl phosphate(4-) + hydron + NADH(2-) | cytosol | - | AOPENELP_02364 | -
__Ecoli_panGEMs__PSD181: Phosphatidylserine decarboxylase (n-C18:1) | hydron + Phosphatidylserine (dioctadec-11-enoyl, n-C18:1) => CO2 + Phosphatidylethanolamine (dioctadec-11-enoyl, n-C18:1) | cytosol | - | AOPENELP_04022 | -
__Ecoli_panGEMs__CFAS180E: Cyclopropane fatty acid synthase (Phosphatidylethanolamine, n-C18:0) | 2 (S)-S-adenosyl-L-methionine + Phosphatidylethanolamine (dioctadec-11-enoyl, n-C18:1) => 2 S-adenosyl-L-homocysteine zwitterion + Cyclopropane phosphatidylethanolamine (dioctadec-11,12-cyclo-anoyl, n-C18:0 cyclo) + 2 hydron | cytosol | - | AOPENELP_02116 | -
__Ecoli_panGEMs__EAR60x: Enoyl-[acyl-carrier-protein] reductase (NADH) (n-C6:0) | hydron + NADH(2-) + Trans-Hex-2-enoyl-[acyl-carrier protein] => Hexanoyl-ACP (n-C6:0ACP) + NAD(1-) | cytosol | - | AOPENELP_02458 | -
__Ecoli_panGEMs__R01542: 2-dehydro-3-deoxy-D-gluconate:NAD+ 5-oxidoreductase | 2-dehydro-3-deoxy-D-gluconate + NAD(1-) => Ecoli_panGEMs__C04349 + hydron + NADH(2-) | cytosol | - | AOPENELP_03971 | -
__Ecoli_panGEMs__EAR80x: Enoyl-[acyl-carrier-protein] reductase (NADH) (n-C8:0) | hydron + NADH(2-) + Trans-Oct-2-enoyl-[acyl-carrier protein] => NAD(1-) + Octanoyl-ACP (n-C8:0ACP) | cytosol | - | AOPENELP_02458 | -
__Ecoli_panGEMs__LIPOCT: Lipoyl(octanoyl) transferase | hydron + Octanoyl-ACP (n-C8:0ACP) => Acyl carrier protein + Octanoate (protein bound) | cytosol | - | AOPENELP_03170 | -
NADHPO: NADH peroxidase | hydrogen peroxide + hydron + NADH(2-) => 2 H2O + NAD(1-) | cytosol | 1.11.1.1 | AOPENELP_03193 and AOPENELP_03194 | -
__Ecoli_panGEMs__POR5: Pyruvate synthase | coenzyme A(4-) + 2 Flavodoxin semi oxidized + pyruvate <=> acetyl-CoA(4-) + CO2 + 2 Flavodoxin reduced + hydron | cytosol | - | (AOPENELP_02398 and AOPENELP_03119) or (AOPENELP_02398 and AOPENELP_00881) | -
__Ecoli_panGEMs__MECDPDH5: 2C-methyl-D-erythritol 2,4 cyclodiphosphate dehydratase | 2-C-methyl-D-erythritol 2,4-cyclic diphosphate(2-) + 2 Flavodoxin reduced + hydron => 2 Flavodoxin semi oxidized + (2E)-4-hydroxy-3-methylbut-2-enyl diphosphate(3-) + H2O | cytosol | - | (AOPENELP_01260 and AOPENELP_00881) or (AOPENELP_01260 and AOPENELP_03119) | -
__Ecoli_panGEMs__FLDR2: Flavodoxin reductase (NADPH) | 2 Flavodoxin semi oxidized + NADPH(4-) => 2 Flavodoxin reduced + hydron + NADP(3-) | cytosol | - | (AOPENELP_04286 and AOPENELP_00881) or (AOPENELP_04286 and AOPENELP_03119) | -
__Ecoli_panGEMs__RNTR1c2: Ribonucleoside-triphosphate reductase (ATP) (flavodoxin) | ATP(4-) + 2 Flavodoxin reduced + 2 hydron => dATP(4-) + 2 Flavodoxin semi oxidized + H2O | cytosol | - | (AOPENELP_04286 and AOPENELP_03119 and AOPENELP_03942 and AOPENELP_03943) or (AOPENELP_04286 and AOPENELP_00881 and AOPENELP_03942 and AOPENELP_03943) or (AOPENELP_03119 and AOPENELP_03942) or (AOPENELP_00881 and AOPENELP_03942) | -
__Ecoli_panGEMs__RNTR2c2: Ribonucleoside-triphosphate reductase (GTP) (flavodoxin) | 2 Flavodoxin reduced + GTP(4-) + 2 hydron => dGTP(4-) + 2 Flavodoxin semi oxidized + H2O | cytosol | - | (AOPENELP_04286 and AOPENELP_00881 and AOPENELP_03942 and AOPENELP_03943) or (AOPENELP_00881 and AOPENELP_03942) or (AOPENELP_04286 and AOPENELP_03119 and AOPENELP_03942 and AOPENELP_03943) or (AOPENELP_03119 and AOPENELP_03942) | -
__Ecoli_panGEMs__RNTR3c2: Ribonucleoside-triphosphate reductase (CTP) (flavodoxin) | CTP(4-) + 2 Flavodoxin reduced + 2 hydron => dCTP(4-) + 2 Flavodoxin semi oxidized + H2O | cytosol | - | (AOPENELP_04286 and AOPENELP_03119 and AOPENELP_03942 and AOPENELP_03943) or (AOPENELP_04286 and AOPENELP_00881 and AOPENELP_03942 and AOPENELP_03943) or (AOPENELP_00881 and AOPENELP_03942) or (AOPENELP_03119 and AOPENELP_03942) | -
__Ecoli_panGEMs__RNTR4c2: Ribonucleoside-triphosphate reductase (UTP) (flavodoxin) | 2 Flavodoxin reduced + 2 hydron + UTP(4-) => dUTP(4-) + 2 Flavodoxin semi oxidized + H2O | cytosol | - | (AOPENELP_04286 and AOPENELP_03119 and AOPENELP_03942 and AOPENELP_03943) or (AOPENELP_04286 and AOPENELP_00881 and AOPENELP_03942 and AOPENELP_03943) or (AOPENELP_03119 and AOPENELP_03942) or (AOPENELP_00881 and AOPENELP_03942) | -
__Ecoli_panGEMs__OGMEACPS: 3-Oxo-glutaryl-[ACP] methyl ester synthase | hydron + Malonyl-[acyl-carrier protein] + malonyl-CoA methyl ester(4-) => CO2 + coenzyme A(4-) + 3-Oxo-glutaryl-[acyl-carrier protein] methyl ester | cytosol | - | AOPENELP_02653 | -
__Ecoli_panGEMs__OGMEACPR: 3-Oxo-glutaryl-[ACP] methyl ester reductase | hydron + NADPH(4-) + 3-Oxo-glutaryl-[acyl-carrier protein] methyl ester => 3-Hydroxyglutaryl-[acyl-carrier protein] methyl ester + NADP(3-) | cytosol | - | AOPENELP_02651 | -
__Ecoli_panGEMs__OGMEACPD: 3-Oxo-glutaryl-[ACP] methyl ester dehydratase | 3-Hydroxyglutaryl-[acyl-carrier protein] methyl ester => Enoylglutaryl-[acyl-carrier protein] methyl ester + H2O | cytosol | - | AOPENELP_03548 | -
__Ecoli_panGEMs__EGMEACPR: Enoylglutaryl-[ACP] methyl ester reductase | Enoylglutaryl-[acyl-carrier protein] methyl ester + hydron + NADPH(4-) => Glutaryl-[acyl-carrier protein] methyl ester + NADP(3-) | cytosol | - | AOPENELP_02458 | -
__Ecoli_panGEMs__OPMEACPS: 3-Oxo-pimeloyl-[ACP] methyl ester synthase | Glutaryl-[acyl-carrier protein] methyl ester + hydron + Malonyl-[acyl-carrier protein] => Acyl carrier protein + CO2 + 3-Oxo-pimeloyl-[acyl-carrier protein] methyl ester | cytosol | - | AOPENELP_01437 | -
__Ecoli_panGEMs__OPMEACPR: 3-Oxo-pimeloyl-[ACP] methyl ester reductase | hydron + NADPH(4-) + 3-Oxo-pimeloyl-[acyl-carrier protein] methyl ester => 3-Hydroxypimeloyl-[acyl-carrier protein] methyl ester + NADP(3-) | cytosol | - | AOPENELP_02651 | -
__Ecoli_panGEMs__OPMEACPD: 3-Oxo-pimeloyl-[ACP] methyl ester dehydratase | 3-Hydroxypimeloyl-[acyl-carrier protein] methyl ester => Enoylpimeloyl-[acyl-carrier protein] methyl ester + H2O | cytosol | - | AOPENELP_03548 | -
__Ecoli_panGEMs__EPMEACPR: Enoylpimeloyl-[ACP] methyl ester reductase | Enoylpimeloyl-[acyl-carrier protein] methyl ester + hydron + NADPH(4-) => NADP(3-) + Pimeloyl-[acyl-carrier protein] methyl ester | cytosol | - | AOPENELP_02458 | -
__Ecoli_panGEMs__PMEACPE: Pimeloyl-[ACP] methyl ester esterase | H2O + Pimeloyl-[acyl-carrier protein] methyl ester => methanol + Pimeloyl-[acyl-carrier protein] | cytosol | - | AOPENELP_00335 | -
__Ecoli_panGEMs__AOXSr2: 8-amino-7-oxononanoate synthase | L-alanine + Pimeloyl-[acyl-carrier protein] => (8S)-8-amino-7-oxononanoic acid zwitterion + Acyl carrier protein + CO2 | cytosol | - | AOPENELP_02988 | -
__Ecoli_panGEMs__PAI2T: 3-hydroxy-2,4-pentadione 5-phosphate thiolase | coenzyme A(4-) + 3-hydroxy-5-phosphonooxypentane-2,4-dione => acetyl-CoA(4-) + glycerone phosphate(2-) | cytosol | - | AOPENELP_02260 | -
__Ecoli_panGEMs__TDPADGAT: DTDP-4-amino-4,6-dideoxy-D-glucose acetyltransferase | acetyl-CoA(4-) + DTDP-4-amino-4,6-dideoxy-D-galactose => coenzyme A(4-) + DTDP-4-acetamido-4,6-dideoxy-D-galactose + hydron | cytosol | - | AOPENELP_04423 | -
__Ecoli_panGEMs__AADDGT: DTDP-N-4-acetamido-4,6-dideoxy-D-galactose transferase | DTDP-4-acetamido-4,6-dideoxy-D-galactose + beta-D-ManNAcA-(1->4)-alpha-D-GlcNAc-1-diphospho-ditrans,polycis-undecaprenol(3-) => dTDP(3-) + hydron + alpha-D-FucNAc4-(1->4)-beta-D-ManNAcA-(1->4)-D-GlcNAc-undecaprenyl diphosphate(3-) | cytosol | - | AOPENELP_04420 | -
__Ecoli_panGEMs__ACPPAT141: Acyl-(acyl carrier protein):phosphate acyltransferase (C14:1) | hydron + phosphate + Cis-tetradec-7-enoyl-[acyl-carrier protein] (n-C14:1) => Acyl carrier protein + Tetradecanoyl-phosphate (n-C14:1) | cytosol | - | AOPENELP_02650 and AOPENELP_02654 | -
__Ecoli_panGEMs__APG3PAT141: Acyl-phosphate:glycerol-3-phosphate acyltransferase (C14:1) | sn-glycerol 3-phosphate(2-) + Tetradecanoyl-phosphate (n-C14:1) => 1-tetradec-7-enoyl-sn-glycerol 3-phosphate + hydron + phosphate | cytosol | - | AOPENELP_00711 | -
__Ecoli_panGEMs__ACPPAT161: Acyl-(acyl carrier protein):phosphate acyltransferase (C16:1) | hydron + Cis-hexadec-9-enoyl-[acyl-carrier protein] (n-C16:1) + phosphate => Acyl carrier protein + Hexadecanoyl-phosphate (n-C16:1) | cytosol | - | AOPENELP_02650 and AOPENELP_02654 | -
__Ecoli_panGEMs__APG3PAT161: Acyl-phosphate:glycerol-3-phosphate acyltransferase (C16:1) | sn-glycerol 3-phosphate(2-) + Hexadecanoyl-phosphate (n-C16:1) => 1-hexadec-9-enoyl-sn-glycerol 3-phosphate + hydron + phosphate | cytosol | - | AOPENELP_00711 | -
__Ecoli_panGEMs__I4FE4SR: ISC [4Fe-4S] Reduction | FADH2(2-) + 2 hydron + IscU with two bound [2Fe-2S] clusters => FAD + IscU with bound [4Fe-4S] cluster | cytosol | - | AOPENELP_01246 | -
__Ecoli_panGEMs__I4FE4ST: ISC [4Fe-4S] Transfer | 4 hydron + IscU with bound [4Fe-4S] cluster => tetra-mu3-sulfido-tetrairon(2+) + IscU scaffold protein | cytosol | - | AOPENELP_01246 and AOPENELP_01247 | -
__Ecoli_panGEMs__FESD1s: Iron-sulfur cluster damage (peroxide, spontaneous) | 2 tetra-mu3-sulfido-tetrairon(2+) + hydrogen peroxide + 2 hydron => 2 [3Fe-4S] damaged iron-sulfur cluster + 2 iron(3+) + 2 H2O | cytosol | - | none (spontaneous) | -
__Ecoli_panGEMs__FESR: Iron-sulfur cluster repair | [3Fe-4S] damaged iron-sulfur cluster + iron(2+) => tetra-mu3-sulfido-tetrairon(2+) | cytosol | - | AOPENELP_03966 | -
__Ecoli_panGEMs__FESD2s: Iron-sulfur cluster damage (nitrous oxide, spontaneous) | 2 tetra-mu3-sulfido-tetrairon(2+) + 2 hydron + 2 nitric oxide => 2 [3Fe-4S] damaged iron-sulfur cluster + 2 iron(3+) + H2O + dinitrogen oxide | cytosol | - | none (spontaneous) | -
__Ecoli_panGEMs__I2FE2SR: ISC [2Fe-2S] regeneration | [2Fe-1S] desulfurated iron-sulfur cluster + IscS with bound sulfur + IscU scaffold protein => 4 hydron + IscS sulfur acceptor protein + IscU with bound [2Fe-2S] cluster | cytosol | - | AOPENELP_01246 and AOPENELP_01245 | -
__Ecoli_panGEMs__I2FE2ST: ISC [2Fe-2S] Transfer | 4 hydron + IscU with bound [2Fe-2S] cluster => di-mu-sulfido-diiron(2+) + IscU scaffold protein | cytosol | - | AOPENELP_01246 and AOPENELP_01247 | -
__Ecoli_panGEMs__I2FE2SS2: ISC [2Fe-2S] Synthesis II | FADH2(2-) + 2 iron(2+) + 2 IscS with bound sulfur + IscU with bound [2Fe-2S] cluster => FAD + 6 hydron + 2 IscS sulfur acceptor protein + IscU with two bound [2Fe-2S] clusters | cytosol | - | AOPENELP_01245 and AOPENELP_01246 | -
THFAT:2: Aminomethyltransferase | (6S)-5-formyltetrahydrofolate(2-) + hydron => H2O + (6R)-5,10-methenyltetrahydrofolate | cytosol | - | AOPENELP_00864 | -
__Ecoli_panGEMs__ACPPAT120: Acyl-(acyl carrier protein):phosphate acyltransferase (C12:0) | Dodecanoyl-ACP (n-C12:0ACP) + hydron + phosphate => Acyl carrier protein + Dodecanoly-phosphate (n-C12:0) | cytosol | - | AOPENELP_02650 and AOPENELP_02654 | -
__Ecoli_panGEMs__APG3PAT120: Acyl-phosphate:glycerol-3-phosphate acyltransferase (C12:0) | Dodecanoly-phosphate (n-C12:0) + sn-glycerol 3-phosphate(2-) => 1-lauroyl-sn-glycerol 3-phosphate(2-) + hydron + phosphate | cytosol | - | AOPENELP_00711 | -
__Ecoli_panGEMs__ACPPAT160: Acyl-(acyl carrier protein):phosphate acyltransferase (C16:0) | hydron + Palmitoyl-ACP (n-C16:0ACP) + phosphate => Acyl carrier protein + Hexadecanoyl-phosphate (n-C16:0) | cytosol | - | AOPENELP_02650 and AOPENELP_02654 | -
__Ecoli_panGEMs__APH160: Acylphosphatase (C16:0) | H2O + Hexadecanoyl-phosphate (n-C16:0) => 2 hydron + hexadecanoate + phosphate | cytosol | - | AOPENELP_02776 | -
__Ecoli_panGEMs__DHPTDNR: Dihydropteridine reductase | 6,7-Dihydropteridine + 3 hydron + NADPH(4-) => NADP(3-) + 5,6,7,8-tetrahydropteridine | cytosol | - | AOPENELP_03225 | -
__Ecoli_panGEMs__DHPTDNRN: Dihydropteridine reductase (NADH) | 6,7-Dihydropteridine + 3 hydron + NADH(2-) => NAD(1-) + 5,6,7,8-tetrahydropteridine | cytosol | - | AOPENELP_03225 | -
__Ecoli_panGEMs__THZPSN3: Thiazole phosphate synthesis | ATP(4-) + dehydroglycinate + 1-deoxy-D-xylulose 5-phosphate(2-) + hydron + IscS with bound sulfur + NADPH(4-) => 4-methyl-5-(2-phosphonatooxyethyl)thiazole(2-) + adenosine 5'-monophosphate(2-) + CO2 + 2 H2O + IscS sulfur acceptor protein + NADP(3-) + diphosphate(3-) | cytosol | - | AOPENELP_03349 and AOPENELP_04215 and AOPENELP_01245 and AOPENELP_04212 and AOPENELP_04213 | -
__Ecoli_panGEMs__OCTNLL: Octanoate non-lipoylated apo domain ligase | ATP(4-) + hydron + octanoate => adenosine 5'-monophosphate(2-) + Octanoate (protein bound) + diphosphate(3-) | cytosol | - | AOPENELP_03743 | -
__Ecoli_panGEMs__R10463: ATP:L-threonyl,HCO3- adenylyltransferase | ATP(4-) + hydron + Ecoli_panGEMs__h2co3 + L-threonine zwitterion => Ecoli_panGEMs__C20641 + H2O + diphosphate(3-) | cytosol | - | AOPENELP_00465 | -
__Ecoli_panGEMs__R10648: L-threonylcarbamoyladenylate:adenine37 in tRNA N6-L-threonylcarbamoyltransferase | Ecoli_panGEMs__C17324 + Ecoli_panGEMs__C20641 => Ecoli_panGEMs__C20751 + adenosine 5'-monophosphate(2-) | cytosol | - | AOPENELP_00706 | -
__Ecoli_panGEMs__2AGPGAT160: 2-acyl-glycerophospho-glycerol acyltransferase (n-C16:0) | 2-Acyl-sn-glycero-3-phosphoglycerol (n-C16:0) + ATP(4-) + hexadecanoate => adenosine 5'-monophosphate(2-) + Phosphatidylglycerol (dihexadecanoyl, n-C16:0) + diphosphate(3-) | cytosol | - | AOPENELP_00962 | -
__Ecoli_panGEMs__LPLIPAL2ATG160: Lysophospholipase L2 (acyltransferase, 2-acyl-glycerophosphoglycerol, n-C16:0) | 2-Acyl-sn-glycero-3-phosphoglycerol (n-C16:0) + Phosphatidylglycerol (dihexadecanoyl, n-C16:0) => Acyl phosphatidylglycerol (n-C16:0) + sn-glycero-3-phosphoglycerol(1-) | cytosol | - | AOPENELP_04388 | -
__Ecoli_panGEMs__LPLIPAL2ATE160: Lysophospholipase L2 (acyltransferase, 2-acyl-glycerophosphoethanolamine, n-C16:0) | 2-hexadecanoyl-sn-glycero-3-phosphoethanolamine zwitterion + Phosphatidylglycerol (dihexadecanoyl, n-C16:0) => Acyl phosphatidylglycerol (n-C16:0) + glycerophosphatidylethanolamine | cytosol | - | AOPENELP_04388 | -
__Ecoli_panGEMs__APG3PAT160: Acyl-phosphate:glycerol-3-phosphate acyltransferase (C16:0) | sn-glycerol 3-phosphate(2-) + Hexadecanoyl-phosphate (n-C16:0) => 1-palmitoyl-sn-glycerol 3-phosphate(2-) + hydron + phosphate | cytosol | - | AOPENELP_00711 | -
__Ecoli_panGEMs__APH120: Acylphosphatase (C12:0) | Dodecanoly-phosphate (n-C12:0) + H2O => dodecanoate + 2 hydron + phosphate | cytosol | - | AOPENELP_02776 | -
__Ecoli_panGEMs__APH161: Acylphosphatase (C16:1) | H2O + Hexadecanoyl-phosphate (n-C16:1) => 2 hydron + palmitoleate + phosphate | cytosol | - | AOPENELP_02776 | -
__Ecoli_panGEMs__2AGPEAT161: 2-acyl-glycerophospho-ethanolamine acyltransferase (n-C16:1) | 2-Acyl-sn-glycero-3-phosphoethanolamine (n-C16:1) + ATP(4-) + palmitoleate => adenosine 5'-monophosphate(2-) + Phosphatidylethanolamine (dihexadec-9enoyl, n-C16:1) + diphosphate(3-) | cytosol | - | AOPENELP_00962 | -
__Ecoli_panGEMs__2AGPGAT161: 2-acyl-glycerophospho-glycerol acyltransferase (n-C16:1) | 2-Acyl-sn-glycero-3-phosphoglycerol (n-C16:1) + ATP(4-) + palmitoleate => adenosine 5'-monophosphate(2-) + Phosphatidylglycerol (dihexadec-9-enoyl, n-C16:1) + diphosphate(3-) | cytosol | - | AOPENELP_00962 | -
__Ecoli_panGEMs__LPLIPAL2ATG161: Lysophospholipase L2 (acyltransferase, 2-acyl-glycerophosphoglycerol, n-C16:1) | 2-Acyl-sn-glycero-3-phosphoglycerol (n-C16:1) + Phosphatidylglycerol (dihexadec-9-enoyl, n-C16:1) => Acyl phosphatidylglycerol (n-C16:1) + sn-glycero-3-phosphoglycerol(1-) | cytosol | - | AOPENELP_04388 | -
__Ecoli_panGEMs__CFAS160G: Cyclopropane fatty acid synthase (Phosphatidylglycerol, n-C16:0) | 2 (S)-S-adenosyl-L-methionine + Phosphatidylglycerol (dihexadec-9-enoyl, n-C16:1) => 2 S-adenosyl-L-homocysteine zwitterion + Cyclopropane phosphatidylglycerol (dihexadec-9,10-cyclo-anoyl, n-C16:0 cyclo) + 2 hydron | cytosol | - | AOPENELP_02116 | -
__Ecoli_panGEMs__LPLIPAL2ATE161: Lysophospholipase L2 (acyltransferase, 2-acyl-glycerophosphoethanolamine, n-C16:1) | 2-Acyl-sn-glycero-3-phosphoethanolamine (n-C16:1) + Phosphatidylglycerol (dihexadec-9-enoyl, n-C16:1) => Acyl phosphatidylglycerol (n-C16:1) + glycerophosphatidylethanolamine | cytosol | - | AOPENELP_04388 | -
__Ecoli_panGEMs__APH141: Acylphosphatase (C14:1) | H2O + Tetradecanoyl-phosphate (n-C14:1) => 2 hydron + phosphate + myristoleate | cytosol | - | AOPENELP_02776 | -
__Ecoli_panGEMs__2AGPEAT141: 2-acyl-glycerophospho-ethanolamine acyltransferase (n-C14:1) | 2-Acyl-sn-glycero-3-phosphoethanolamine (n-C14:1) + ATP(4-) + myristoleate => adenosine 5'-monophosphate(2-) + Phosphatidylethanolamine (ditetradec-7-enoyl, n-C14:1) + diphosphate(3-) | cytosol | - | AOPENELP_00962 | -
__Ecoli_panGEMs__2AGPGAT141: 2-acyl-glycerophospho-glycerol acyltransferase (n-C14:1) | 2-Acyl-sn-glycero-3-phosphoglycerol (n-C14:1) + ATP(4-) + myristoleate => adenosine 5'-monophosphate(2-) + Phosphatidylglycerol (ditetradec-7-enoyl, n-C14:1) + diphosphate(3-) | cytosol | - | AOPENELP_00962 | -
__Ecoli_panGEMs__LPLIPAL2ATG141: Lysophospholipase L2 (acyltransferase, 2-acyl-glycerophosphoglycerol, n-C14:1) | 2-Acyl-sn-glycero-3-phosphoglycerol (n-C14:1) + Phosphatidylglycerol (ditetradec-7-enoyl, n-C14:1) => Acyl phosphatidylglycerol (n-C14:1) + sn-glycero-3-phosphoglycerol(1-) | cytosol | - | AOPENELP_04388 | -
__Ecoli_panGEMs__LPLIPAL2ATE141: Lysophospholipase L2 (acyltransferase, 2-acyl-glycerophosphoethanolamine, n-C14:1) | 2-Acyl-sn-glycero-3-phosphoethanolamine (n-C14:1) + Phosphatidylglycerol (ditetradec-7-enoyl, n-C14:1) => Acyl phosphatidylglycerol (n-C14:1) + glycerophosphatidylethanolamine | cytosol | - | AOPENELP_04388 | -
__Ecoli_panGEMs__R00693: acetyl-CoA:L-phenylalanine N-acetyltransferase | acetyl-CoA(4-) + L-phenylalanine zwitterion => Ecoli_panGEMs__C03519 + coenzyme A(4-) | cytosol | - | AOPENELP_00305 | -
__Ecoli_panGEMs__O16AT: Rhamanosyl-N-acetylglucosamyl-undecaprenyl diphosphate O-acetyltransferase (LPS O16 antigen biosynthesis) | acetyl-CoA(4-) + Rhamanosyl-N-acetylglucosamyl-undecaprenyl diphosphate => O-acetyl-rhamanosyl-N-acetylglucosamyl-undecaprenyl diphosphate + coenzyme A(4-) | cytosol | - | GAP | -
__Ecoli_panGEMs__O16GLCT1: Glucosyltransferase I (LPS O16 antigen biosynthesis) | O-acetyl-rhamanosyl-N-acetylglucosamyl-undecaprenyl diphosphate + UDP-alpha-D-glucose(2-) => Glucosyl-O-acetyl-rhamanosyl-N-acetylglucosamyl-undecaprenyl diphosphate + hydron + UDP(3-) | cytosol | - | GAP | -